One subsystem of 1841868.3 (emmamglass/ProbioticsAndWomensHealth), a genome-scale metabolic model of Provencibacterium massiliense: 16 reactions and 20 genes.
The model file names no subsystems; reactions are grouped by the subsystem or pathway that their identifiers have in BiGG, VMH, KEGG or MetaCyc, so a group may be only a fragment of its pathway.
Gene identifiers with a prefix, such as ipa:Isop_1159, appear to be sequence matches in KEGG and can belong to other species.

reaction | equation | compartment | EC | gene rule | PMID
R08774 | 2-Polyprenyl-6-methoxy-1,4-benzoquinone + S-Adenosyl-L-methionine <=> 2-Polyprenyl-3-methyl-6-methoxy-1,4-benzoquinone + S-Adenosyl-homocysteine + H+ | cytosol | 2.1.1.201 | ipa:Isop_1159 or este:HNV03_07900 or din:Selin_2007 or tbh:Tbon_07090 or cbo:CBO0468 | -
S-Adenosyl-L-Methione:Demethylmenaquinone Methyltransferase | 2dmmq7 + S-Adenosyl-L-methionine <=> mql7 + S-Adenosyl-homocysteine + H+ | cytosol | 2.1.1.163 | ipa:Isop_1159 or este:HNV03_07900 or din:Selin_2007 or tbh:Tbon_07090 or cbo:CBO0468 | -
S-adenosyl-L-methione:demethylmenaquinol methyltransferase | Demethylmenaquinol + S-Adenosyl-L-methionine <=> Menaquinol + S-Adenosyl-homocysteine + H+ | cytosol | 2.1.1.163 | ipa:Isop_1159 or este:HNV03_07900 or din:Selin_2007 or tbh:Tbon_07090 or cbo:CBO0468 | -
R05614 | 2-Octaprenyl-3-methyl-5-hydroxy-6-methoxy-1,4-benzoquinone + S-Adenosyl-L-methionine <=> Ubiquinone-8 + S-Adenosyl-homocysteine + 3 H+ | cytosol | 2.1.1.64 | oni:Osc7112_3696 | -
S-Adenosyl-L-Methionine:3-(All-Trans-Octaprenyl)Benzene-1,2-Diol 2-O-Methyltransferase | 2-Octaprenyl-6-hydroxyphenol + S-Adenosyl-L-methionine <=> 2-Octaprenyl-6-methoxyphenol + S-Adenosyl-homocysteine + H+ | cytosol | 2.1.1.222 | oni:Osc7112_3696 | -
S-Adenosyl-L-Methionine:3-Polyprenylcatechol 1-O-Methyltransferase; | 3-Polyprenylcatechol + S-Adenosyl-L-methionine <=> 2-Polyprenyl-6-methoxyphenol + S-Adenosyl-homocysteine + H+ | cytosol | 2.1.1.-, 2.1.1.222 | oni:Osc7112_3696 | -
R08781 | 2-Polyprenyl-3-methyl-5-hydroxy-6-methoxy-1,4-benzoquinone + S-Adenosyl-L-methionine <=> S-Adenosyl-homocysteine + Q | cytosol | 2.1.1.114, 2.1.1.64 | oni:Osc7112_3696 | -
Nadh:Menaquinone Oxidoreductase | NADH + H+ + mql7 <=> NAD + Menaquinol | cytosol | 1.6.5.2 | mtp:Mthe_1261 or bbp:BBPR_1114 or dat:HRM2_16600 or mhi:Mhar_2273 or lagg:B0E33_23870 or faq:G5B39_00280 | -
rxn03397_c | 2-Octaprenyl-6-methoxy-1,4-benzoquinone + S-Adenosyl-L-methionine => 2-Octaprenyl-3-methyl-6-methoxy-1,4-benzoquinone + S-Adenosyl-homocysteine + H+ | cytosol | 2.1.1.201 | ipa:Isop_1159 or este:HNV03_07900 or din:Selin_2007 or tbh:Tbon_07090 or cbo:CBO0468 | -
rxn04674 | Demethylphylloquinone + S-Adenosyl-L-methionine => Vitamin K1 + S-Adenosyl-homocysteine + H+ | cytosol | 2.1.1.163 | ipa:Isop_1159 or este:HNV03_07900 or din:Selin_2007 or tbh:Tbon_07090 or cbo:CBO0468 | -
Tyrosine Transaminase | L-Tyrosine + 2-Oxoglutarate <=> p-hydroxyphenylpyruvate + L-Glutamate | cytosol | 2.6.1.1, 2.6.1.5, 2.6.1.57 | rch:RUM_19700 or mdv:C5Q96_00430 or eha:Ethha_2246 | -
4-Hydroxyphenylpyruvate-Dioxygenase-Rxn.E | O2 + p-hydroxyphenylpyruvate => Homogentisate + CO2 | cytosol | 1.13.11.27 | sphc:CVN68_02870 | -
4-Hydroxybenzoyl-CoA hydrolase | 4-Hydroxybenzoyl-CoA + H2O => CoA + H+ + 4-Hydroxybenzoate | cytosol | 3.1.2.23 | psw:LK03_11285 | -
All-Trans-Octaprenyl-Diphosphate:4-Hydroxybenzoate 3-Octaprenyltransferase | 4-Hydroxybenzoate + Farnesylfarnesylgeraniol => 3-Octaprenyl-4-hydroxybenzoate + PPi + H+ | cytosol | 2.5.1.-, 2.5.1.39 | csh:Closa_4255 | -
Polyisopentenylpyrolinate:4-hydroxybenzoate nonaprenyltransferase | Polyprenyl diphosphate + 4-Hydroxybenzoate <=> 4-Hydroxy-3-polyprenylbenzoate + PPi + H+ | cytosol | 2.5.1.-, 2.5.1.39 | csh:Closa_4255 | -
4-hydroxy-3-polyprenylbenzoate carboxy-lyase | 2-Polyprenylphenol + CO2 <=> H+ + 4-Hydroxy-3-polyprenylbenzoate | cytosol | 4.1.1.- | csh:Closa_4256 or csh:Closa_4254 | -

Subsystem: Ubiquinone and other terpenoid-quinone biosynthesis